Phenylalanine metabolism in Anaerostipes hadrus DSM 3319
Subsystem of AGORA 1.03 Anaerostipes hadrus DSM 3319, a genome-scale metabolic model of Anaerostipes hadrus DSM 3319. It holds 11 reactions and 13 genes.

reaction | equation | compartment | EC | gene rule | PMID
DDPA: 3-deoxy-D-arabino-heptulosonate 7-phosphate synthetase | D-Erythrose 4-phosphate + H2O + Phosphoenolpyruvate → 2-Dehydro-3-deoxy-D-arabino-heptonate 7-phosphate + phosphate | cytosol | 2.5.1.54 | g.32259.CDS.1326 and g.32259.CDS.2285 and unknown gene | -
DHQS: 3-dehydroquinate synthase | 2-Dehydro-3-deoxy-D-arabino-heptonate 7-phosphate → 3-Dehydroquinate + phosphate | cytosol | 4.2.3.4 | g.32259.CDS.327 | -
DHQTi: 3-dehydroquinate dehydratase, irreversible | 3-Dehydroquinate → 3-Dehydroshikimate + H2O | cytosol | 4.2.1.10 | g.32259.CDS.606 | -
SHK3Dr: shikimate dehydrogenase | 3-Dehydroshikimate + H+ + NADPH ⇌ NADP+ + Shikimate | cytosol | 1.1.1.25, 1.1.1.282 | g.32259.CDS.681 or g.32259.CDS.364 | -
SHKK: shikimate kinase | ATP + Shikimate → ADP + H+ + Shikimate 5-phosphate | cytosol | 2.7.1.71 | 649757.3.peg.1875 or 649757.3.peg.585 | -
PSCVT: 3-phosphoshikimate 1-carboxyvinyltransferase | Phosphoenolpyruvate + Shikimate 5-phosphate ⇌ 5-O-(1-Carboxyvinyl)-3-phosphoshikimate + phosphate | cytosol | 2.5.1.19 | 649757.3.peg.358 | -
CHORS: chorismate synthase | 5-O-(1-Carboxyvinyl)-3-phosphoshikimate → chorismate + phosphate | cytosol | 4.2.3.5 | 649757.3.peg.1177 | -
CHORM: chorismate mutase | chorismate → Prephenate | cytosol | 5.4.99.5 | 649757.3.peg.2399 | -
LARGNAT: L-arogenate:2-oxoglutarate aminotransferase | L-Arogenate + Oxaloacetate ⇌ L-aspartate(1-) + Prephenate | cytosol | - | 649757.3.peg.1755 | -
PPNDH: prephenate dehydratase | H+ + Prephenate → CO2 + H2O + keto-phenylpyruvate | cytosol | 4.2.1.51, 4.2.1.91 | 649757.3.peg.2399 | -
PHETA1: Phenylalanine Transaminase | 2-Oxoglutarate + L-phenylalanine ⇌ L-glutamate(1-) + keto-phenylpyruvate | cytosol | 2.6.1.1, 2.6.1.5, 2.6.1.57 | 649757.3.peg.1756 | -